178339.10 (emmamglass/ProbioticsAndWomensHealth): Streptomycin biosynthesis
Organism: Pauljensenia hongkongensis
3 reactions and 11 genes.
The model file names no subsystems; reactions are grouped by the subsystem or pathway that their identifiers have in BiGG, VMH, KEGG or MetaCyc, so a group may be only a fragment of its pathway.
The model names genes by KEGG entries, such as soo:FBF35_05220. These are probably homologs, not this organism's own genes.

reaction | equation | compartment | EC | gene rule | PMID
Myo-Inositol-1(Or 4)-Monophosphatase | Inositol 3-phosphate + H2O -> Phosphate + L-Inositol | cytosol | 3.1.3.25 | soo:FBF35_05220 | -
myo-Inositol:NAD+ 2-oxidoreductase | NAD + L-Inositol <-> 2-Inosose + NADH + H+ | cytosol | 1.1.1.18 | ngv:CDO52_18475 or asla:NCTC11923_01131 | -
Hexokinase | ATP + D-Glucose <-> D-glucose-6-phosphate + ADP + H+ | cytosol | 2.7.1.1, 2.7.1.2 | soo:FBF35_02125 or soo:FBF35_01925 or art:Arth_0580 or rei:IE4771_CH02330 or dca:Desca_2521 or paek:D3873_01365 or myl:C3E77_01360 or soo:FBF35_07130 | -